Lipopolysaccharide Biosynthesis / Recycling in an organism or community that the file does not name
Subsystem of iECD_1391 (hscotthinton/COBRA-Matlab_Metabolic_Modeling_Course), a genome-scale metabolic model of an organism or community that the file does not name. It holds 56 reactions and 43 genes.

reaction | equation | compartment | EC | gene rule | PMID
core oligosaccharide lipid A transport via ABC system (periplasm) | H2O [cytoplasm] + ATP [cytoplasm] + core oligosaccharide lipid A [cytoplasm] → H+ [cytoplasm] + Phosphate [cytoplasm] + ADP [cytoplasm] + core oligosaccharide lipid A [periplasm] | several | - | ECD_00918 | -
Lipid A core kinase (periplasm) | Undecaprenyl diphosphate + core oligosaccharide lipid A → core oligosaccharide lipid A diphosphate + Undecaprenyl phosphate | periplasm | - | ECD_02104 | -
core oligosaccharide lipid A diphosphate transport via ABC system (periplasm to extracellular) | core oligosaccharide lipid A diphosphate [periplasm] + H2O [cytoplasm] + ATP [cytoplasm] → H+ [cytoplasm] + Phosphate [cytoplasm] + core oligosaccharide lipid A diphosphate [extracellular] + ADP [cytoplasm] | several | - | ECD_03065 and ECD_03066 and ECD_03064 and ECD_04127 and ECD_04128 | -
undecaprenyl phosphate transport (cytoplasm to periplasm) | Undecaprenyl phosphate [periplasm] → Undecaprenyl phosphate [cytoplasm] | several | - | - | -
undecaprenyl phosphate-L-Ara4FN transferase | uridine 5''-diphospho-{beta}-4-deoxy-4-formamido-L-arabinose + Undecaprenyl phosphate → UDP + undecaprenyl phosphate-4-amino-4-formyl-L-arabinose | cytoplasm | - | ECD_02180 | -
undecaprenyl phosphate-L-Ara4FN formylase | H2O + undecaprenyl phosphate-4-amino-4-formyl-L-arabinose → Formate + undecaprenyl phosphate-4-amino-4-deoxy-L-arabinose | cytoplasm | - | ECD_02182 | -
transport (cytoplasm to periplasm) | undecaprenyl phosphate-4-amino-4-deoxy-L-arabinose [cytoplasm] → undecaprenyl phosphate-4-amino-4-deoxy-L-arabinose [periplasm] | several | - | ECD_02184 and ECD_02185 | -
4-amino-4-deoxy-L-arabinotransferase (LPS lipid A modification, periplasmic face of membrane)) | undecaprenyl phosphate-4-amino-4-deoxy-L-arabinose + core oligosaccharide lipid A → Undecaprenyl phosphate + 4-Amino-4-deoxy-L-arabinose modified core oligosaccharide lipid A | periplasm | - | ECD_02183 | -
arabinose modified core oligosaccharide lipid A transport via ABC system (periplasm to extracellular) | H2O [cytoplasm] + ATP [cytoplasm] + 4-Amino-4-deoxy-L-arabinose modified core oligosaccharide lipid A [periplasm] → 4-Amino-4-deoxy-L-arabinose modified core oligosaccharide lipid A [extracellular] + H+ [cytoplasm] + Phosphate [cytoplasm] + ADP [cytoplasm] | several | - | ECD_03065 and ECD_03066 and ECD_03064 and ECD_04127 and ECD_04128 | -
core oligosaccharide lipid A transport via ABC system (periplasm to extracellular) | H2O [cytoplasm] + ATP [cytoplasm] + core oligosaccharide lipid A [periplasm] → core oligosaccharide lipid A [extracellular] + H+ [cytoplasm] + Phosphate [cytoplasm] + ADP [cytoplasm] | several | - | ECD_03065 and ECD_03066 and ECD_03064 and ECD_04127 and ECD_04128 | -
core oligosaccharide lipid A:hexadecanoate transferase (n-C16:0) (extracellular membrane) | core oligosaccharide lipid A + Hexadecanoate (n-C16:0) + H+ → H2O + hepta-acylated core oligosaccharide lipid A (E. coli) | extracellular | - | ECD_00592 | -
enterobacterial common antigen (x4) core oligosaccharide lipid A transport via ABC system (periplasm to extracellular) | H2O [cytoplasm] + ATP [cytoplasm] + (enterobacterial common antigen)x4 core oligosaccharide lipid A [periplasm] → (enterobacterial common antigen)x4 core oligosaccharide lipid A [extracellular] + H+ [cytoplasm] + Phosphate [cytoplasm] + ADP [cytoplasm] | several | - | ECD_03065 and ECD_03066 and ECD_03064 and ECD_04127 and ECD_04128 | -
enterobacterial common antigen transferase (flippase, cytoplasm to periplasm) | Undecaprenyl-diphospho N-acetylglucosamine-N-acetylmannosaminuronate-N-acetamido-4,6-dideoxy-D-galactose [cytoplasm] → Undecaprenyl-diphospho N-acetylglucosamine-N-acetylmannosaminuronate-N-acetamido-4,6-dideoxy-D-galactose [periplasm] | several | - | ECD_03670 | -
enterobacterial common antigen polymerase (periplasm) | 2 Undecaprenyl-diphospho N-acetylglucosamine-N-acetylmannosaminuronate-N-acetamido-4,6-dideoxy-D-galactose → H+ + (enterobacterial common antigen)x2 undecaprenyl-diphosphate + Undecaprenyl diphosphate | periplasm | - | ECD_03672 and ECD_03663 | -
enterobacterial common antigen polymerase (periplasm) | (enterobacterial common antigen)x2 undecaprenyl-diphosphate + Undecaprenyl-diphospho N-acetylglucosamine-N-acetylmannosaminuronate-N-acetamido-4,6-dideoxy-D-galactose → H+ + (enterobacterial common antigen)x3 undecaprenyl-diphosphate + Undecaprenyl diphosphate | periplasm | - | ECD_03672 and ECD_03663 | -
enterobacterial common antigen polymerase (periplasm) | Undecaprenyl-diphospho N-acetylglucosamine-N-acetylmannosaminuronate-N-acetamido-4,6-dideoxy-D-galactose + (enterobacterial common antigen)x3 undecaprenyl-diphosphate → H+ + (enterobacterial common antigen)x4 undecaprenyl-diphosphate + Undecaprenyl diphosphate | periplasm | - | ECD_03672 and ECD_03663 | -
glucosyltransferase I (LPS core synthesis) | UDPglucose + inner core oligosaccharide lipid A (E coli) → UDP + H+ + glucosyl-inner core oligosaccharide lipid A | cytoplasm | - | ECD_03488 | -
KDO(2)-lipid IV A transport via ABC system (periplasm to extracellular) | H2O [cytoplasm] + ATP [cytoplasm] + KDO(2)-lipid IV(A) [periplasm] → H+ [cytoplasm] + Phosphate [cytoplasm] + KDO(2)-lipid IV(A) [extracellular] + ADP [cytoplasm] | several | - | ECD_03065 and ECD_03066 and ECD_03064 and ECD_04127 and ECD_04128 | -
3-deoxy -D-manno-octulosonic -acid 8-phosphate synthase | Phosphoenolpyruvate + H2O + D-Arabinose 5-phosphate → Phosphate + 3-Deoxy-D-manno-octulosonate 8-phosphate | cytoplasm | 2.5.1.55 | ECD_01190 | -
3-deoxy-manno-octulosonate-8-phosphatase | H2O + 3-Deoxy-D-manno-octulosonate 8-phosphate → Phosphate + 3-Deoxy-D-manno-2-octulosonate | cytoplasm | 3.1.3.45 | ECD_03063 | -
3-deoxy-manno-octulosonate cytidylyltransferase | CTP + 3-Deoxy-D-manno-2-octulosonate → Diphosphate + CMP-3-deoxy-D-manno-octulosonate | cytoplasm | 2.7.7.38 | ECD_00922 | -
3-deoxy-D-manno-octulosonic acid transferase | 2,3,2'3'-Tetrakis(beta-hydroxymyristoyl)-D-glucosaminyl-1,6-beta-D-glucosamine 1,4'-bisphosphate + CMP-3-deoxy-D-manno-octulosonate → KDO-lipid IV(A) + CMP + H+ | cytoplasm | 2.4.99.12 | ECD_03490 | -
3-deoxy-D-manno-octulosonic acid transferase | KDO-lipid IV(A) + CMP-3-deoxy-D-manno-octulosonate → CMP + KDO(2)-lipid IV(A) + H+ | cytoplasm | 2.4.99.13 | ECD_03490 | -
Endotoxin Synthesis (lauroyl transferase) | Dodecanoyl-ACP (n-C12:0ACP) + KDO(2)-lipid IV(A) → KDO(2)-lipid IV(A) with laurate + acyl carrier protein | cytoplasm | 2.3.1.241 | ECD_01050 | -
UDP-N-acetylglucosamine acyltransferase | UDP-N-acetyl-D-glucosamine + (R)-3-Hydroxytetradecanoyl-[acyl-carrier protein] ⇌ acyl carrier protein + UDP-3-O-(3-hydroxytetradecanoyl)-N-acetylglucosamine | cytoplasm | 2.3.1.129 | ECD_01090 and ECD_00179 | -
UDP-3-O-acetylglucosamine deacetylase | H2O + UDP-3-O-(3-hydroxytetradecanoyl)-N-acetylglucosamine → Acetate + UDP-3-O-(3-hydroxytetradecanoyl)-D-glucosamine | cytoplasm | 3.5.1.108 | ECD_00097 | -
UDP-3-O-(3-hydroxymyristoyl)glucosamine acyltransferase | (R)-3-Hydroxytetradecanoyl-[acyl-carrier protein] + UDP-3-O-(3-hydroxytetradecanoyl)-D-glucosamine → UDP-2,3-bis(3-hydroxytetradecanoyl)glucosamine + acyl carrier protein + H+ | cytoplasm | 2.3.1.191 | ECD_00177 | -
Lipid A disaccaride synthase | 2,3-Bis(3-hydroxytetradecanoyl)-beta-D-glucosaminyl 1-phosphate + UDP-2,3-bis(3-hydroxytetradecanoyl)glucosamine → UDP + Lipid A Disaccharide + H+ | cytoplasm | 2.4.1.182 | ECD_00180 | -
Tetraacyldisaccharide 4'kinase | ATP + Lipid A Disaccharide → ADP + 2,3,2'3'-Tetrakis(beta-hydroxymyristoyl)-D-glucosaminyl-1,6-beta-D-glucosamine 1,4'-bisphosphate + H+ | cytoplasm | 2.7.1.130 | ECD_00919 | -
UDP-sugar hydrolase | H2O + UDP-2,3-bis(3-hydroxytetradecanoyl)glucosamine → 2,3-Bis(3-hydroxytetradecanoyl)-beta-D-glucosaminyl 1-phosphate + UMP + 2 H+ | cytoplasm | 3.6.1.54 | ECD_00474 | -
Endotoxin Synthesis (myristoyl transferase) | KDO(2)-lipid IV(A) with laurate + Myristoyl-ACP (n-C14:0ACP) → KDO(2)-lipid (A) + acyl carrier protein | cytoplasm | 2.3.1.243 | ECD_01826 | -
heptosyltransferase I (LPS core synthesis) | ADP-L-glycero-D-manno-heptose + KDO(2)-lipid (A) → H+ + ADP + heptosyl-kdo2-lipidA | cytoplasm | 2.4 | ECD_03478 | -
heptosyltransferase II (LPS core synthesis) | ADP-L-glycero-D-manno-heptose + heptosyl-kdo2-lipidA → heptosyl-heptosyl-kdo2-lipidA + ADP + H+ | cytoplasm | 2 | ECD_03477 | -
LPS heptose kinase I (LPS core synthesis) | ATP + heptosyl-heptosyl-kdo2-lipidA → phospho-heptosyl-heptosyl-kdo2-lipidA + ADP + H+ | cytoplasm | - | ECD_03487 | -
heptosyltransferase III (LPS core synthesis) | ADP-L-glycero-D-manno-heptose + phospho-heptosyl-heptosyl-kdo2-lipidA → ADP + heptosyl-phospho-heptosyl-heptosyl-kdo2-lipidA + H+ | cytoplasm | - | ECD_03489 | -
lipid A transport via ABC system (periplasm) | H2O [cytoplasm] + ATP [cytoplasm] + KDO(2)-lipid (A) [cytoplasm] → H+ [cytoplasm] + Phosphate [cytoplasm] + KDO(2)-lipid (A) [periplasm] + ADP [cytoplasm] | several | - | ECD_00918 | -
lipid A transport via ABC system (periplasm to extracellular) | H2O [cytoplasm] + ATP [cytoplasm] + KDO(2)-lipid (A) [periplasm] → KDO(2)-lipid (A) [extracellular] + H+ [cytoplasm] + Phosphate [cytoplasm] + ADP [cytoplasm] | several | - | ECD_03065 and ECD_03066 and ECD_03064 and ECD_04127 and ECD_04128 | -
Lipid A:hexadecanoate transferase (n-C16:0) (extracellular membrane) | H+ + Hexadecanoate (n-C16:0) + KDO(2)-lipid (A) → hepta-acylated KDO(2)-lipid (A) + H2O | extracellular | - | ECD_00592 | -
phosphoethanolamine transferase (c-C16:1) | phosphatidylethanolamine (dihexadec-9enoyl, n-C16:1) + KDO(2)-lipid (A) → phosphoethanolamine KDO(2)-lipid (A) + 1,2-Diacyl-sn-glycerol (dihexadec-9-enoyl, n-C16:1) | periplasm | - | ECD_03396 | -
phosphoethanolamine lipid A transport via ABC system (periplasm to extracellular) | H2O [cytoplasm] + phosphoethanolamine KDO(2)-lipid (A) [periplasm] + ATP [cytoplasm] → phosphoethanolamine KDO(2)-lipid (A) [extracellular] + H+ [cytoplasm] + Phosphate [cytoplasm] + ADP [cytoplasm] | several | - | ECD_03065 and ECD_03066 and ECD_03064 and ECD_04127 and ECD_04128 | -
phosphoethanolamine transferase (c-C16:1) | phosphatidylethanolamine (dioctadec-11-enoyl, n-C18:1) + KDO(2)-lipid (A) → phosphoethanolamine KDO(2)-lipid (A) + 1,2-Diacyl-sn-glycerol (dioctadec-11-enoyl, n-C18:1) | periplasm | - | ECD_03396 | -
Endotoxin Synthesis (palmitoleoyl ACP) | cis-hexadec-9-enoyl-[acyl-carrier protein] (n-C16:1) + KDO(2)-lipid IV(A) → KDO(2)-lipid IV(A) with palmitoleoyl + acyl carrier protein | cytoplasm | - | ECD_02288 | -
Endotoxin Synthesis (myristoyl transferase) | KDO(2)-lipid IV(A) with palmitoleoyl + Myristoyl-ACP (n-C14:0ACP) → cold adapted KDO(2)-lipid (A) + acyl carrier protein | cytoplasm | - | ECD_01826 | -
lipid (cold) A transport via ABC system (periplasm) | H2O [cytoplasm] + ATP [cytoplasm] + cold adapted KDO(2)-lipid (A) [cytoplasm] → cold adapted KDO(2)-lipid (A) [periplasm] + H+ [cytoplasm] + Phosphate [cytoplasm] + ADP [cytoplasm] | several | - | ECD_00918 | -
cold lipid A transport via ABC system (periplasm to extracellular) | H2O [cytoplasm] + ATP [cytoplasm] + cold adapted KDO(2)-lipid (A) [periplasm] → cold adapted KDO(2)-lipid (A) [extracellular] + H+ [cytoplasm] + Phosphate [cytoplasm] + ADP [cytoplasm] | several | - | ECD_03065 and ECD_03066 and ECD_03064 and ECD_04127 and ECD_04128 | -
O16 antigen (x4) core oligosaccharide lipid A transport via ABC system (periplasm to extracellular) | H2O [cytoplasm] + (O16 antigen)x4 core oligosaccharide lipid A [periplasm] + ATP [cytoplasm] → H+ [cytoplasm] + (O16 antigen)x4 core oligosaccharide lipid A [extracellular] + Phosphate [cytoplasm] + ADP [cytoplasm] | several | - | ECD_03065 and ECD_03066 and ECD_03064 and ECD_04127 and ECD_04128 | -
rhamanosyl-N-acetylglucosamyl-undecaprenyl diphosphate O-acetyltransferase (LPS O16 antigen biosynthesis) | Acetyl-CoA + rhamanosyl-N-acetylglucosamyl-undecaprenyl diphosphate → CoA + O-acetyl-rhamanosyl-N-acetylglucosamyl-undecaprenyl diphosphate | cytoplasm | - | wbbJ | -
glucosyltransferase II (LPS O16 antigen biosynthesis) | UDPglucose + galactofuranosyl-glucosyl-O-acetyl-rhamanosyl-N-acetylglucosamyl-undecaprenyl diphosphate → UDP + O16 antigen undecaprenyl diphosphate + H+ | cytoplasm | - | - | -
sedoheptulose 7-phosphate isomerase | Sedoheptulose 7-phosphate → D-Glycero-D-manno-heptose 7-phosphate | cytoplasm | 5.3.1.28 | ECD_00217 | -
D-glycero-D-manno-heptose 7-phosphate kinase | ATP + D-Glycero-D-manno-heptose 7-phosphate → ADP + D-Glycero-D-manno-heptose 1,7-bisphosphate + H+ | cytoplasm | - | ECD_02922 | -
D-glycero-D-manno-heptose 1,7-bisphosphate phosphatase | D-Glycero-D-manno-heptose 1,7-bisphosphate + H2O → Phosphate + D-Glycero-D-manno-heptose 1-phosphate | cytoplasm | - | ECD_00199 | -
D-glycero-D-manno-hepose 1-phosphate adenyltransferase | ATP + D-Glycero-D-manno-heptose 1-phosphate + H+ → ADP-D-glycero-D-manno-heptose + Diphosphate | cytoplasm | 2.7.7.70 | ECD_02922 | -
ADP-D-glycero-D-manno-heptose epimerase | ADP-D-glycero-D-manno-heptose → ADP-L-glycero-D-manno-heptose | cytoplasm | 5.1.3.20 | ECD_03476 | -
UDP-glucuronate C-4'' decarboxylase | UDP-D-glucuronate + NAD+ → NADH + UDP-4-keto-pyranose + CO2 | cytoplasm | 1.1.1.305 | ECD_02181 | -
UDP-4''-ketopentose:UDP-4-amino-4-deoxy-L-arabinose aminotransferase | L-Glutamate + UDP-4-keto-pyranose ⇌ 2-Oxoglutarate + uridine 5''-diphospho-{beta}-4-deoxy-4-amino-L-arabinose | cytoplasm | 2.6.1.87 | ECD_02179 | -
UDP-L-Ara4N formyltransferase | 10-Formyltetrahydrofolate + uridine 5''-diphospho-{beta}-4-deoxy-4-amino-L-arabinose → uridine 5''-diphospho-{beta}-4-deoxy-4-formamido-L-arabinose + H+ + 5,6,7,8-Tetrahydrofolate | cytoplasm | 2.1.2.13 | ECD_02181 | -

Genes: ECD_03065, ECD_03066, ECD_03064, ECD_04127, ECD_04128, ECD_03476, ECD_02104, ECD_00918, ECD_03672, ECD_03663, ECD_03670, ECD_01050, ECD_01826, ECD_02288, ECD_03488, ECD_02922, ECD_00199, ECD_03487, ECD_03478, ECD_03477, ECD_03489, ECD_00922, ECD_03063, ECD_01190, ECD_02183, ECD_00592, ECD_00180, ECD_03490, wbbJ, ECD_03396, ECD_00217, ECD_00919, ECD_00177, ECD_01090, ECD_00179, ECD_02181, ECD_02179, ECD_00097, ECD_02184, ECD_02185, ECD_02182, ECD_02180, ECD_00474